Pathway: Glyoxylate and dicarboxylate metabolism - Sulfitobacter sp. LC.270.F.C4
KEGG pathway slcz00630
Organism: Sulfitobacter sp. LC.270.F.C4 (Prokaryotes > Bacteria > Alphaproteobacteria > Sulfitobacter)
Projected from a reference pathway through KEGG orthologs, so not all of it need apply to this organism.
Only part of this genome's gene assignments is listed here.
Class: Metabolism > Carbohydrate metabolism

Reactions:
- (R)-Methylmalonyl-CoA <=> Succinyl-CoA (R00833, EC 5.4.99.2). Catalysed by methylmalonyl-CoA mutase: scpA (R1T45_10345).
- Glycine => Ammonia. Glycine + Tetrahydrofolate + NAD+ <=> 5,10-Methylenetetrahydrofolate + Ammonia + CO2 + NADH + H+ (R01221, EC 1.4.1.27). Catalysed by dihydrolipoyl dehydrogenase: lpdA (R1T45_14930), lpdA (R1T45_18160).
- (S)-Malate <=> Oxaloacetate. (S)-Malate + NAD+ <=> Oxaloacetate + NADH + H+ (R00342, EC 1.1.1.37). Catalysed by malate dehydrogenase: mdh (R1T45_18075).
- Formate <=> CO2. Formate + NAD+ <=> H+ + CO2 + NADH (R00519, EC 1.17.1.9). Catalysed by formate dehydrogenase beta subunit: R1T45_11050.
- 4-Hydroxy-2-oxoglutarate <=> Pyruvate + Glyoxylate (R00470, EC 4.1.3.42). Catalysed by 2-dehydro-3-deoxyphosphogluconate aldolase / (4S)-4-hydroxy-2-oxoglutarate aldolase: eda (R1T45_20215).
- N-Formylderivatives => Formate. 10-Formyltetrahydrofolate + H2O <=> Formate + Tetrahydrofolate (R00944, EC 3.5.1.10). Catalysed by formyltetrahydrofolate deformylase: purU (R1T45_15520).
